Pathway: Nicotinate and nicotinamide metabolism - Methanosarcina mazei Go1
KEGG pathway mma00760
Organism: Methanosarcina mazei Go1 (Prokaryotes > Archaea > Methanobacteriota > Methanosarcina)
Genes are placed on KEGG's reference pathway by orthology. The organism may not use every step.
Class: Metabolism > Metabolism of cofactors and vitamins

NAD biosynthesis, aspartate => quinolinate => NAD (module M00115, partly present):
1) L-Aspartate => Iminoaspartate. L-Aspartate + NAD+ <=> Iminoaspartate + NADH + H+ (R07410, EC 1.4.1.21). Catalysed by aspartate dehydrogenase: MM_2072. Alternatively: L-Aspartate + NADP+ <=> Iminoaspartate + NADPH + H+ (R07407, EC 1.4.1.21). Catalysed by aspartate dehydrogenase: MM_2072.
2) Iminoaspartate => Quinolinate. Quinolinate + 2 H2O + Orthophosphate <=> Iminoaspartate + Glycerone phosphate (R04292, EC 2.5.1.72). Catalysed by quinolinate synthase: MM_2073.
3) Quinolinate => Nicotinate D-ribonucleotide. Nicotinate D-ribonucleotide + Diphosphate + CO2 <=> Quinolinate + 5-Phospho-alpha-D-ribose 1-diphosphate (R03348, EC 2.4.2.19). Catalysed by nicotinate-nucleotide pyrophosphorylase (carboxylating): MM_2070, MM_1577.
4) Nicotinate D-ribonucleotide <=> Deamino-NAD+. ATP + Nicotinate D-ribonucleotide <=> Diphosphate + Deamino-NAD+ (R03005, EC 2.7.7.1). Catalysed by nicotinamide-nucleotide adenylyltransferase: MM_0626.
5) Deamino-NAD+ => NAD+. ATP + Deamino-NAD+ + Ammonia <=> AMP + Diphosphate + NAD+ (R00189, EC 6.3.1.5). Catalysed by NAD+ synthase: MM_0446, MM_0612.

Further reactions:
* Succinate semialdehyde => Succinate. Succinate semialdehyde + NAD+ + H2O <=> Succinate + NADH + H+ (R00713, EC 1.2.1.16). Catalysed by succinate-semialdehyde dehydrogenase / glutarate-semialdehyde dehydrogenase: MM_2341.
* Succinate semialdehyde => Succinate. Succinate semialdehyde + NADP+ + H2O <=> Succinate + NADPH + H+ (R00714, EC 1.2.1.16, 1.2.1.79). Catalysed by succinate-semialdehyde dehydrogenase / glutarate-semialdehyde dehydrogenase: MM_2341.
* Nicotinate D-ribonucleotide <=> Nicotinate. Nicotinate D-ribonucleotide + Diphosphate + ADP + Orthophosphate <=> Nicotinate + 5-Phospho-alpha-D-ribose 1-diphosphate + ATP + H2O + H+ (R01724, EC 6.3.4.21). Catalysed by nicotinate phosphoribosyltransferase: MM_3086.
* Nicotinate D-ribonucleotide => Nicotinate D-ribonucleoside. Nicotinate D-ribonucleotide + H2O <=> Nicotinate D-ribonucleoside + Orthophosphate (R03346, EC 3.1.3.5). Catalysed by 5'/3'-nucleotidase: surE (MM_1391).
* Deamino-NAD+ => Nicotinate D-ribonucleotide. Deamino-NAD+ + H2O <=> AMP + Nicotinate D-ribonucleotide (R03004, EC 3.6.1.22). Catalysed by NAD+ diphosphatase: MM_2542.
* NAD+ => Nicotinamide D-ribonucleotide. NAD+ + H2O <=> AMP + Nicotinamide D-ribonucleotide (R00103, EC 3.6.1.22). Catalysed by NAD+ diphosphatase: MM_2542.
* Nicotinamide D-ribonucleotide <=> NAD+. ATP + Nicotinamide D-ribonucleotide <=> Diphosphate + NAD+ (R00137, EC 2.7.7.1). Catalysed by nicotinamide-nucleotide adenylyltransferase: MM_0626.
* NAD+ => NADP+. ATP + NAD+ <=> ADP + NADP+ (R00104, EC 2.7.1.23). Catalysed by NAD+ kinase: MM_2784.
* Nicotinamide D-ribonucleotide => Nicotinamide-beta-riboside. Nicotinamide D-ribonucleotide + H2O <=> Nicotinamide-beta-riboside + Orthophosphate (R02323, EC 3.1.3.5). Catalysed by 5'/3'-nucleotidase: surE.
